Gut microbiome atlas model msp_0568: Amino sugar and nucleotide sugar metabolism
Organism: Prevotella sp. CAG:1124 (metagenomic species pangenome msp_0568)
14 reactions.
The model file names no subsystems; reactions are grouped by the subsystem or pathway that their identifiers have in BiGG, VMH, KEGG or MetaCyc, so a group may be only a fragment of its pathway.

reaction | equation | compartment | EC | gene rule | PMID
rxn00016: Hexosaminidase | H2O + Chitobiose => 2 N-Acetyl-D-glucosamine | cytosol | 3.2.1.52 | - | -
rxn01485: D-Glucosamine 1-phosphate 1,6-phosphomutase | D-Glucosamine1-phosphate <=> D-Glucosamine phosphate | cytosol | 5.4.2.10, 5.4.2.2 | - | -
rxn00552: D-Glucosamine-6-phosphate ketol-isomerase(deaminating) | H2O + D-Glucosamine phosphate <=> NH3 + D-fructose-6-phosphate | cytosol | 3.5.99.6 | - | -
rxn03638: Acetyl-CoA:D-glucosamine-1-phosphate N-acetyltransferase | Acetyl-CoA + D-Glucosamine1-phosphate => CoA + H+ + N-Acetyl-D-glucosamine1-phosphate | cytosol | 2.3.1.157, 2.3.1.4 | - | -
rxn00293: UTP:N-acetyl-alpha-D-glucosamine-1-phosphate uridylyltransferase | UTP + N-Acetyl-D-glucosamine1-phosphate <=> PPi + UDP-N-acetylglucosamine | cytosol | 2.7.7.23 | - | -
rxn00297: UDP-N-acetyl-D-glucosamine 2-epimerase | UDP-N-acetylglucosamine <=> UDP-N-acetyl-D-mannosamine | cytosol | 5.1.3.14 | - | -
rxn01953 | H2O + UDP-N-acetyl-D-mannosamine => UDP + N-Acetyl-D-mannosamine | cytosol | 3.1.4.-, 5.1.3.14 | - | -
rxn00461: Phosphoenolpyruvate:UDP-N-acetyl-D-glucosamine | UDP-N-acetylglucosamine + Phosphoenolpyruvate <=> Phosphate + H+ + UDP-N-acetylglucosamine enolpyruvate | cytosol | 2.5.1.7 | - | -
rxn02284: UDP-N-acetylmuramate:NADP+ oxidoreductase | NADH + H+ + UDP-N-acetylglucosamine enolpyruvate => NAD + UDP-MurNAc | cytosol | 1.1.1.158 | - | -
rxn02285: UDP-N-acetylmuramate:NADP+ oxidoreductase | NADPH + H+ + UDP-N-acetylglucosamine enolpyruvate => NADP + UDP-MurNAc | cytosol | 1.1.1.158 | - | -
rxn06306: UTP:aldose-1-phosphate nucleotidyltransferase | UTP + beta-L-Arabinose 1-phosphate <=> PPi + UDP-L-arabinose | cytosol | 2.7.7.37 | - | -
rxn07476 | Undecaprenylphosphate + UDP-L-Ara4FN <=> UDP + Undecaprenyl phosphate alpha-L-Ara4FN | cytosol | 2.7.8.- | - | -
rxn08044: N-acetylmuramate 6-phosphate hydrolase | H2O + MurNAc 6-phosphate => D-Lactate + N-Acetyl-D-glucosamine 6-phosphate | cytosol | 4.2.1.126 | - | -
rxn01484: N-Acetyl-D-glucosamine-6-phosphate amidohydrolase | H2O + N-Acetyl-D-glucosamine 6-phosphate => Acetate + D-Glucosamine phosphate | cytosol | 3.5.1.25 | - | -